AGORA 1.03 Morganella morganii subsp. morganii KT: Nucleotide salvage pathway
Organism: Morganella morganii subsp. morganii KT
4 reactions and 4 genes.

1. Adenine Phosphoribosyltransferase (ADPT), EC 2.4.2.7, 2.4.2.8
   Adenine + 5-Phospho-alpha-D-ribose 1-diphosphate → AMP + Diphosphate  (cytosol)
   Genes: g.24411.CDS.1380

2. Guanine Phosphoribosyltransferase (GUAPRT), EC 2.4.2.22, 2.4.2.7, 2.4.2.8
   Guanine + 5-Phospho-alpha-D-ribose 1-diphosphate → GMP + Diphosphate  (cytosol)
   Genes: g.24411.CDS.1609 or g.24411.CDS.2750

3. Hypoxanthine Phosphoribosyltransferase (Hypoxanthine) (HXPRT), EC 2.4.2.8
   Hypoxanthine + 5-Phospho-alpha-D-ribose 1-diphosphate → IMP + Diphosphate  (cytosol)
   Genes: g.24411.CDS.1609

4. uracil phosphoribosyltransferase (UPPRT), EC 2.4.2.9
   5-Phospho-alpha-D-ribose 1-diphosphate + uracil → Diphosphate + UMP  (cytosol)
   Genes: g.24411.CDS.539 and unknown gene

Genes: g.24411.CDS.1380, g.24411.CDS.1609, g.24411.CDS.2750, g.24411.CDS.539